Pathway: Microbial metabolism in diverse environments - Gloeobacter morelensis
KEGG pathway gml01120
Organism: Gloeobacter morelensis (Prokaryotes > Bacteria > Cyanobacteriota > Gloeobacter)
Projected from a reference pathway through KEGG orthologs, so not all of it need apply to this organism.
Class: Pathway map

Reductive pentose phosphate cycle (Calvin cycle) (module M00165, complete in this genome):
(1) CO2 + D-Ribulose 1,5-bisphosphate <=> 3-Phospho-D-glycerate. D-Ribulose 1,5-bisphosphate + CO2 + H2O <=> 2 3-Phospho-D-glycerate (R00024, EC 4.1.1.39). Catalysed by ribulose-bisphosphate carboxylase large chain: ISF26_14725; ribulose-bisphosphate carboxylase small chain: ISF26_14735.
(2) 3-Phospho-D-glycerate <=> 3-Phospho-D-glyceroyl phosphate. ATP + 3-Phospho-D-glycerate <=> ADP + 3-Phospho-D-glyceroyl phosphate (R01512, EC 2.7.2.3). Catalysed by phosphoglycerate kinase: ISF26_22690.
(3) 3-Phospho-D-glyceroyl phosphate <=> D-Glyceraldehyde 3-phosphate. D-Glyceraldehyde 3-phosphate + Orthophosphate + NAD+ <=> 3-Phospho-D-glyceroyl phosphate + NADH + H+ (R01061, EC 1.2.1.12, 1.2.1.59). Catalysed by glyceraldehyde 3-phosphate dehydrogenase (phosphorylating): gap (ISF26_12670); glyceraldehyde-3-phosphate dehydrogenase (NAD(P)+) (phosphorylating): ISF26_16420. Alternatively: D-Glyceraldehyde 3-phosphate + Orthophosphate + NADP+ <=> 3-Phospho-D-glyceroyl phosphate + NADPH + H+ (R01063, EC 1.2.1.59). Catalysed by glyceraldehyde-3-phosphate dehydrogenase (NAD(P)+) (phosphorylating): ISF26_16420.
(4) D-Glyceraldehyde 3-phosphate <=> Glycerone phosphate (R01015, EC 5.3.1.1). Catalysed by triosephosphate isomerase (TIM): ISF26_11025.
(5) D-Glyceraldehyde 3-phosphate + Glycerone phosphate <=> D-Fructose 1,6-bisphosphate. D-Fructose 1,6-bisphosphate <=> Glycerone phosphate + D-Glyceraldehyde 3-phosphate (R01068, EC 4.1.2.13). Catalysed by fructose-bisphosphate aldolase, class II: ISF26_05415; fructose-bisphosphate aldolase, class I: ISF26_11110.
(6) D-Fructose 1,6-bisphosphate <=> D-Fructose 6-phosphate. D-Fructose 1,6-bisphosphate + H2O <=> D-Fructose 6-phosphate + Orthophosphate (R00762, EC 3.1.3.11). Catalysed by fructose-1,6-bisphosphatase I: fbp (ISF26_23165); fructose-1,6-bisphosphatase II / sedoheptulose-1,7-bisphosphatase: glpX (ISF26_14640).
(7) D-Fructose 6-phosphate + D-Glyceraldehyde 3-phosphate <=> D-Erythrose 4-phosphate + D-Xylulose 5-phosphate (R01067, EC 2.2.1.1). Catalysed by transketolase: tkt (ISF26_00725).
(8) D-Erythrose 4-phosphate + Glycerone phosphate <=> Sedoheptulose 1,7-bisphosphate. Sedoheptulose 1,7-bisphosphate <=> Glycerone phosphate + D-Erythrose 4-phosphate (R01829, EC 4.1.2.13). Catalysed by fructose-bisphosphate aldolase, class II: ISF26_05415; fructose-bisphosphate aldolase, class I: ISF26_11110.
(9) From the product of step 7: D-Erythrose 4-phosphate + D-Fructose 6-phosphate <=> Sedoheptulose 7-phosphate + D-Glyceraldehyde 3-phosphate. Sedoheptulose 7-phosphate + D-Glyceraldehyde 3-phosphate <=> D-Erythrose 4-phosphate + D-Fructose 6-phosphate (R08575, EC 2.2.1.2). Catalysed by transaldolase: ISF26_02030, tal (ISF26_21135).
(10) From the product of step 8: Sedoheptulose 1,7-bisphosphate <=> Sedoheptulose 7-phosphate. Sedoheptulose 1,7-bisphosphate + H2O <=> Sedoheptulose 7-phosphate + Orthophosphate (R01845, EC 3.1.3.11, 3.1.3.37). Catalysed by fructose-1,6-bisphosphatase II / sedoheptulose-1,7-bisphosphatase: glpX.
(11) Sedoheptulose 7-phosphate + D-Glyceraldehyde 3-phosphate <=> D-Ribose 5-phosphate + D-Xylulose 5-phosphate (R01641, EC 2.2.1.1). Catalysed by transketolase: tkt.
(12) D-Ribose 5-phosphate <=> D-Ribulose 5-phosphate (R01056, EC 5.3.1.6). Catalysed by ribose 5-phosphate isomerase A: rpiA (ISF26_11635); ribose 5-phosphate isomerase B: rpiB (ISF26_04620).
(13) From the product of step 11: D-Xylulose 5-phosphate <=> D-Ribulose 5-phosphate. D-Ribulose 5-phosphate <=> D-Xylulose 5-phosphate (R01529, EC 5.1.3.1). Catalysed by ribulose-phosphate 3-epimerase: ISF26_07675.
(14) D-Ribulose 5-phosphate <=> D-Ribulose 1,5-bisphosphate. ATP + D-Ribulose 5-phosphate <=> ADP + D-Ribulose 1,5-bisphosphate (R01523, EC 2.7.1.19). Catalysed by phosphoribulokinase: ISF26_00720, ISF26_11810, ISF26_22740.

Pentose phosphate pathway (Pentose phosphate cycle) (module M00004, complete in this genome):
(1) beta-D-Glucose 6-phosphate <=> D-Glucono-1,5-lactone 6-phosphate. beta-D-Glucose 6-phosphate + NADP+ <=> D-Glucono-1,5-lactone 6-phosphate + NADPH + H+ (R02736, EC 1.1.1.363, 1.1.1.49). Catalysed by glucose-6-phosphate 1-dehydrogenase: ISF26_01335, zwf (ISF26_07965). Alternatively: beta-D-Glucose 6-phosphate + NAD+ <=> D-Glucono-1,5-lactone 6-phosphate + NADH + H+ (R10907, EC 1.1.1.363). Catalysed by glucose-6-phosphate 1-dehydrogenase: ISF26_01335, zwf.
(2) D-Glucono-1,5-lactone 6-phosphate <=> 6-Phospho-D-gluconate. D-Glucono-1,5-lactone 6-phosphate + H2O <=> 6-Phospho-D-gluconate (R02035, EC 3.1.1.31). Catalysed by 6-phosphogluconolactonase: pgl (ISF26_07955).
(3) 6-Phospho-D-gluconate <=> D-Ribulose 5-phosphate. 6-Phospho-D-gluconate + NADP+ <=> D-Ribulose 5-phosphate + CO2 + NADPH + H+ (R01528, EC 1.1.1.44). Catalysed by 6-phosphogluconate dehydrogenase: gnd (ISF26_01330), gndA (ISF26_17385). Alternatively: 6-Phospho-D-gluconate + NAD+ <=> D-Ribulose 5-phosphate + CO2 + NADH + H+ (R10221, EC 1.1.1.343). Catalysed by 6-phosphogluconate dehydrogenase: gnd, gndA.
(4) D-Ribulose 5-phosphate <=> D-Xylulose 5-phosphate. Reaction R01529 (ISF26_07675), as in step 13 of module M00165.
(5) From the product of step 3: D-Ribulose 5-phosphate <=> D-Ribose 5-phosphate. Reaction R01056 (rpiA, rpiB), as in step 12 of module M00165.
(6) D-Ribose 5-phosphate + D-Xylulose 5-phosphate <=> Sedoheptulose 7-phosphate + D-Glyceraldehyde 3-phosphate. Reaction R01641 (tkt), as in step 11 of module M00165.
(7) Sedoheptulose 7-phosphate + D-Glyceraldehyde 3-phosphate <=> D-Erythrose 4-phosphate + D-Fructose 6-phosphate. Reaction R08575 (ISF26_02030, tal), as in step 9 of module M00165.
(8) D-Erythrose 4-phosphate + D-Xylulose 5-phosphate <=> D-Fructose 6-phosphate + D-Glyceraldehyde 3-phosphate. Reaction R01067 (tkt), as in step 7 of module M00165.
(9) D-Fructose 6-phosphate <=> alpha-D-Glucose 6-phosphate. alpha-D-Glucose 6-phosphate <=> D-Fructose 6-phosphate (R13199, EC 5.3.1.9). Catalysed by glucose-6-phosphate isomerase: pgi (ISF26_06535).
(10) alpha-D-Glucose 6-phosphate <=> beta-D-Glucose 6-phosphate (R02739, EC 5.3.1.9). Catalysed by glucose-6-phosphate isomerase: pgi.

Assimilatory sulfate reduction, sulfate => H2S (module M00176, complete in this genome):
(1) Sulfate <=> Adenylyl sulfate. ATP + Sulfate <=> Diphosphate + Adenylyl sulfate (R00529, EC 2.7.7.4). Catalysed by sulfate adenylyltransferase: sat (ISF26_10770).
(2) Adenylyl sulfate <=> 3'-Phosphoadenylyl sulfate. ATP + Adenylyl sulfate <=> ADP + 3'-Phosphoadenylyl sulfate (R00509, EC 2.7.1.25). Catalysed by adenylylsulfate kinase: cysC (ISF26_05660).
(3) 3'-Phosphoadenylyl sulfate <=> Sulfite. Thioredoxin + 3'-Phosphoadenylyl sulfate <=> Thioredoxin disulfide + Sulfite + Adenosine 3',5'-bisphosphate (R02021, EC 1.8.4.8). Catalysed by phosphoadenosine phosphosulfate reductase: ISF26_04435, ISF26_23995.
(4) Sulfite <=> Hydrogen sulfide. Hydrogen sulfide + 6 Oxidized ferredoxin + 3 H2O <=> Sulfite + 6 Reduced ferredoxin + 6 H+ (R00859, EC 1.8.7.1). Catalysed by sulfite reductase (ferredoxin): ISF26_21220.

Assimilatory nitrate reduction, nitrate => ammonia (module M00531, complete in this genome):
(1) Nitrate <=> Nitrite. Nitrite + H2O + 2 Oxidized ferredoxin <=> Nitrate + 2 Reduced ferredoxin (R00791, EC 1.7.7.2). Catalysed by ferredoxin-nitrate reductase: ISF26_13755.
(2) Nitrite <=> Ammonia. Ammonia + 2 H2O + 6 Oxidized ferredoxin <=> Nitrite + 6 Reduced ferredoxin + 6 H+ (R00790, EC 1.7.7.1). Catalysed by ferredoxin-nitrite reductase: ISF26_13685.

CAM (Crassulacean acid metabolism), dark (module M00168, complete in this genome):
(1) Phosphoenolpyruvate + CO2 <=> Oxaloacetate. Orthophosphate + Oxaloacetate <=> H2O + Phosphoenolpyruvate + CO2 (R00345, EC 4.1.1.31). Catalysed by phosphoenolpyruvate carboxylase: ppc (ISF26_20105).
(2) Oxaloacetate <=> (S)-Malate. (S)-Malate + NAD+ <=> Oxaloacetate + NADH + H+ (R00342, EC 1.1.1.37). Catalysed by malate dehydrogenase: mdh (ISF26_22820).

Further reactions:
Acetyl-CoA <=> Malonyl-CoA. ATP + Acetyl-CoA + HCO3- <=> ADP + Orthophosphate + Malonyl-CoA (R00742, EC 6.4.1.2). Catalysed by acetyl-CoA carboxylase, biotin carboxylase subunit: accC (ISF26_14420); acetyl-CoA carboxylase carboxyl transferase subunit alpha: ISF26_12945; acetyl-CoA carboxylase carboxyl transferase subunit beta: ISF26_02075; acetyl-CoA carboxylase biotin carboxyl carrier protein: accB (ISF26_19250).
Succinate <=> Fumarate. Quinone + Succinate <=> Hydroquinone + Fumarate (R02164, EC 1.3.5.1). Catalysed by succinate dehydrogenase flavoprotein subunit: ISF26_21520; succinate dehydrogenase iron-sulfur subunit: ISF26_20390.
Pyruvate <=> Phosphoenolpyruvate. ATP + Pyruvate + H2O <=> AMP + Phosphoenolpyruvate + Orthophosphate (R00199, EC 2.7.9.2). Catalysed by pyruvate, water dikinase: ppsA (ISF26_00610), ISF26_09840.
2-Oxoglutarate <=> Isocitrate. Isocitrate + NADP+ <=> 2-Oxoglutarate + CO2 + NADPH + H+ (R00267, EC 1.1.1.42). Catalysed by isocitrate dehydrogenase: ISF26_09085.
Isocitrate <=> cis-Aconitate. Isocitrate <=> cis-Aconitate + H2O (R01900, EC 4.2.1.3). Catalysed by aconitate hydratase A / 2-methylisocitrate dehydratase: ISF26_02505.
cis-Aconitate <=> Citrate. Citrate <=> cis-Aconitate + H2O (R01325, EC 4.2.1.3). Catalysed by aconitate hydratase A / 2-methylisocitrate dehydratase: ISF26_02505.
Oxaloacetate + Acetyl-CoA <=> Citrate. Citrate + CoA <=> Acetyl-CoA + H2O + Oxaloacetate (R00351, EC 2.3.3.5). Catalysed by 2-methylcitrate synthase: ISF26_21410.
Isocitrate <=> Oxalosuccinate. Isocitrate + NADP+ <=> Oxalosuccinate + NADPH + H+ (R01899, EC 1.1.1.42). Catalysed by isocitrate dehydrogenase: ISF26_09085.
Oxalosuccinate <=> 2-Oxoglutarate. Oxalosuccinate <=> 2-Oxoglutarate + CO2 (R00268, EC 1.1.1.42). Catalysed by isocitrate dehydrogenase: ISF26_09085.
2-Oxoglutarate <=> L-Glutamate. L-Glutamate + NADP+ + H2O <=> 2-Oxoglutarate + Ammonia + NADPH + H+ (R00248, EC 1.4.1.3). Catalysed by glutamate dehydrogenase (NAD(P)+): ISF26_20255.
5-Oxopentanoate <=> Glutarate. 5-Oxopentanoate + NAD+ + H2O <=> Glutarate + NADH + H+ (R02401, EC 1.2.1.20). Catalysed by succinate-semialdehyde dehydrogenase / glutarate-semialdehyde dehydrogenase: ISF26_03265.
(S)-2-Hydroxyglutarate <=> 2-Oxoglutarate. (S)-2-Hydroxyglutarate + Quinone <=> 2-Oxoglutarate + Hydroquinone (R12217, EC 1.1.5.13). Catalysed by (S)-2-hydroxyglutarate dehydrogenase: lhgO (ISF26_10265).
Glycine <=> L-Serine. 5,10-Methylenetetrahydrofolate + Glycine + H2O <=> Tetrahydrofolate + L-Serine (R00945, EC 2.1.2.1). Catalysed by glycine hydroxymethyltransferase: ISF26_05965.
2-Phospho-D-glycerate <=> Phosphoenolpyruvate. 2-Phospho-D-glycerate <=> Phosphoenolpyruvate + H2O (R00658, EC 4.2.1.11). Catalysed by enolase 1/2/3: eno (ISF26_22735).
Acetate <=> Acetyl phosphate. ATP + Acetate <=> ADP + Acetyl phosphate (R00315, EC 2.7.2.1). Catalysed by acetate kinase: ISF26_12395.
Acetate <=> Acetyl-CoA. ATP + Acetate + CoA <=> AMP + Diphosphate + Acetyl-CoA (R00235, EC 6.2.1.1). Catalysed by acetyl-CoA synthetase: acs (ISF26_18850).
10-Formyltetrahydrofolate <=> 5,10-Methenyltetrahydrofolate. 5,10-Methenyltetrahydrofolate + H2O <=> 10-Formyltetrahydrofolate + H+ (R01655, EC 3.5.4.9). Catalysed by methylenetetrahydrofolate dehydrogenase (NADP+) / methenyltetrahydrofolate cyclohydrolase: folD (ISF26_00905).
5,10-Methenyltetrahydrofolate <=> 5,10-Methylenetetrahydrofolate. 5,10-Methylenetetrahydrofolate + NADP+ <=> 5,10-Methenyltetrahydrofolate + NADPH (R01220, EC 1.5.1.5). Catalysed by methylenetetrahydrofolate dehydrogenase (NADP+) / methenyltetrahydrofolate cyclohydrolase: folD.
5,10-Methylenetetrahydrofolate <=> 5-Methyltetrahydrofolate. 5-Methyltetrahydrofolate + NAD+ <=> 5,10-Methylenetetrahydrofolate + NADH + H+ (R07168, EC 1.5.1.54). Catalysed by methylenetetrahydrofolate reductase (NADH): ISF26_03700.
5-Amino-6-(1-D-ribitylamino)uracil <=> 5-Amino-5-(4-hydroxybenzyl)-6-(D-ribitylimino)-5,6-dihydrouracil. 5-Amino-6-(1-D-ribitylamino)uracil + L-Tyrosine + S-Adenosyl-L-methionine <=> 5-Amino-5-(4-hydroxybenzyl)-6-(D-ribitylimino)-5,6-dihydrouracil + Iminoglycine + L-Methionine + 5'-Deoxyadenosine (R12161, EC 2.5.1.147). Catalysed by 5-amino-6-(D-ribitylamino)uracil---L-tyrosine 4-hydroxyphenyl transferase: cofH (ISF26_03635).
5-Amino-5-(4-hydroxybenzyl)-6-(D-ribitylimino)-5,6-dihydrouracil <=> 7,8-Didemethyl-8-hydroxy-5-deazariboflavin. 5-Amino-5-(4-hydroxybenzyl)-6-(D-ribitylimino)-5,6-dihydrouracil + S-Adenosyl-L-methionine <=> 7,8-Didemethyl-8-hydroxy-5-deazariboflavin + Ammonia + L-Methionine + 5'-Deoxyadenosine (R12162, EC 4.3.1.32). Catalysed by 7,8-didemethyl-8-hydroxy-5-deazariboflavin synthase: cofG (ISF26_12545).
(2R)-O-Phospho-3-sulfolactate <=> (2R)-3-Sulfolactate. (2R)-O-Phospho-3-sulfolactate + H2O <=> (2R)-3-Sulfolactate + Orthophosphate (R05789, EC 3.1.3.71). Catalysed by 2-phosphosulfolactate phosphatase: ISF26_12745.
(2R)-3-Sulfolactate <=> 3-Sulfopyruvate. (2R)-3-Sulfolactate + NAD+ <=> 3-Sulfopyruvate + NADH + H+ (R07136, EC 1.1.1.37). Catalysed by malate dehydrogenase: mdh.
L-Aspartate <=> 4-Phospho-L-aspartate. ATP + L-Aspartate <=> ADP + 4-Phospho-L-aspartate (R00480, EC 2.7.2.4). Catalysed by aspartate kinase: ISF26_08415.
4-Phospho-L-aspartate <=> L-Aspartate 4-semialdehyde. L-Aspartate 4-semialdehyde + Orthophosphate + NADP+ <=> 4-Phospho-L-aspartate + NADPH + H+ (R02291, EC 1.2.1.11). Catalysed by aspartate-semialdehyde dehydrogenase: ISF26_11595.
2-Dehydro-3-deoxy-6-phospho-D-gluconate <=> Pyruvate + D-Glyceraldehyde 3-phosphate. 2-Dehydro-3-deoxy-6-phospho-D-gluconate <=> D-Glyceraldehyde 3-phosphate + Pyruvate (R05605, EC 4.1.2.14). Catalysed by 2-dehydro-3-deoxyphosphogluconate aldolase / (4S)-4-hydroxy-2-oxoglutarate aldolase: ISF26_19715.
(Z)-But-2-ene-1,2,3-tricarboxylate <=> (2S,3R)-3-Hydroxybutane-1,2,3-tricarboxylate. (2S,3R)-3-Hydroxybutane-1,2,3-tricarboxylate <=> (Z)-But-2-ene-1,2,3-tricarboxylate + H2O (R04425, EC 4.2.1.99). Catalysed by aconitate hydratase A / 2-methylisocitrate dehydratase: ISF26_02505.
Acetaldehyde <=> Acetate. Acetaldehyde + NADP+ + H2O <=> Acetate + NADPH + H+ (R00711, EC 1.2.1.-). Catalysed by aldehyde dehydrogenase: ISF26_17065.
Glycolate <=> Glyoxylate. Glycolate + Oxygen <=> Glyoxylate + Hydrogen peroxide (R00475, EC 1.1.3.15). Catalysed by glycolate dehydrogenase FAD-linked subunit: ISF26_02995; glycolate dehydrogenase FAD-binding subunit: ISF26_02985; glycolate dehydrogenase iron-sulfur subunit: ISF26_02980.
Glycolate <=> Glyoxylate. Glycolate + Acceptor <=> Glyoxylate + Reduced acceptor (R00476, EC 1.1.99.14). Catalysed by glycolate dehydrogenase FAD-linked subunit: ISF26_02995; glycolate dehydrogenase FAD-binding subunit: ISF26_02985; glycolate dehydrogenase iron-sulfur subunit: ISF26_02980.
Pyruvate <=> Phosphoenolpyruvate. ATP + Pyruvate <=> ADP + Phosphoenolpyruvate (R00200, EC 2.7.1.40). Catalysed by pyruvate kinase: ISF26_00670, pyk (ISF26_12680), pyk (ISF26_20335).
Pyruvate <=> Acetyl-CoA. Pyruvate + CoA + NAD+ <=> Acetyl-CoA + CO2 + NADH + H+ (R00209, EC 1.2.1.104). Catalysed by pyruvate dehydrogenase E1 component subunit alpha: pdhA (ISF26_04725), pdhA (ISF26_14125); pyruvate dehydrogenase E1 component subunit beta: ISF26_04720, ISF26_14135; dihydrolipoyl dehydrogenase: lpdA (ISF26_06565); pyruvate dehydrogenase E2 component (dihydrolipoyllysine-residue acetyltransferase): ISF26_22155.
Pyruvate <=> Acetyl-CoA. Acetyl-CoA + Formate <=> CoA + Pyruvate (R00212, EC 2.3.1.54). Catalysed by formate C-acetyltransferase: ISF26_07270.
Succinate semialdehyde <=> Succinate. Succinate semialdehyde + NAD+ + H2O <=> Succinate + NADH + H+ (R00713, EC 1.2.1.16). Catalysed by succinate-semialdehyde dehydrogenase / glutarate-semialdehyde dehydrogenase: ISF26_03265.
Succinate semialdehyde <=> Succinate. Succinate semialdehyde + NADP+ + H2O <=> Succinate + NADPH + H+ (R00714, EC 1.2.1.16, 1.2.1.79). Catalysed by succinate-semialdehyde dehydrogenase / glutarate-semialdehyde dehydrogenase: ISF26_03265.
L-Glutamate <=> L-Glutamine. 2 L-Glutamate + 2 Oxidized ferredoxin <=> L-Glutamine + 2-Oxoglutarate + 2 Reduced ferredoxin + 2 H+ (R00021, EC 1.4.7.1). Catalysed by glutamate synthase (ferredoxin): ISF26_17045.
L-Glutamate <=> 2-Oxoglutarate. L-Glutamate + NAD+ + H2O <=> 2-Oxoglutarate + Ammonia + NADH + H+ (R00243, EC 1.4.1.3). Catalysed by glutamate dehydrogenase (NAD(P)+): ISF26_20255.
2-Oxoglutarate <=> Succinyl-CoA. 2-Oxoglutarate + CoA + NAD+ <=> Succinyl-CoA + CO2 + NADH + H+ (R08549, EC 1.2.1.105). Catalysed by dihydrolipoyl dehydrogenase: lpdA.
4-Aminobutanoate <=> Succinate semialdehyde. 4-Aminobutanoate + 2-Oxoglutarate <=> Succinate semialdehyde + L-Glutamate (R01648, EC 2.6.1.19). Catalysed by 4-aminobutyrate aminotransferase: ISF26_21840.
L-Glutamate <=> L-Glutamyl-tRNA(Glu). tRNA(Glu) + L-Glutamate + ATP <=> L-Glutamyl-tRNA(Glu) + Diphosphate + AMP (R05578, EC 6.1.1.17). Catalysed by glutamyl-tRNA synthetase: ISF26_14830.
L-Glutamyl-tRNA(Glu) <=> (S)-4-Amino-5-oxopentanoate. L-Glutamyl-tRNA(Glu) + NADPH + H+ <=> (S)-4-Amino-5-oxopentanoate + tRNA(Glu) + NADP+ (R04109, EC 1.2.1.70). Catalysed by glutamyl-tRNA reductase: ISF26_18630.
(S)-4-Amino-5-oxopentanoate <=> 5-Aminolevulinate. 5-Aminolevulinate <=> (S)-4-Amino-5-oxopentanoate (R02272, EC 5.4.3.8). Catalysed by glutamate-1-semialdehyde 2,1-aminomutase: hemL (ISF26_20205).
5-Aminolevulinate <=> Porphobilinogen. 2 5-Aminolevulinate <=> Porphobilinogen + 2 H2O (R00036, EC 4.2.1.24). Catalysed by porphobilinogen synthase: hemB (ISF26_06035).
Porphobilinogen <=> Hydroxymethylbilane. 4 Porphobilinogen + H2O <=> Hydroxymethylbilane + 4 Ammonia (R00084, EC 2.5.1.61). Catalysed by hydroxymethylbilane synthase: hemC (ISF26_09180).
Hydroxymethylbilane <=> Uroporphyrinogen III. Hydroxymethylbilane <=> Uroporphyrinogen III + H2O (R03165, EC 4.2.1.75). Catalysed by uroporphyrinogen III methyltransferase / synthase: cobA (ISF26_05600).
Uroporphyrinogen III <=> Precorrin 2. 2 S-Adenosyl-L-methionine + Uroporphyrinogen III <=> 2 S-Adenosyl-L-homocysteine + Precorrin 2 (R03194, EC 2.1.1.107). Catalysed by uroporphyrin-III C-methyltransferase: cobA (ISF26_22210); uroporphyrinogen III methyltransferase / synthase: cobA.
Isocitrate <=> 2-Oxoglutarate. Isocitrate + NAD+ <=> 2-Oxoglutarate + CO2 + NADH + H+ (R00709, EC 1.1.1.41). Catalysed by isocitrate dehydrogenase (NAD+): ISF26_14300.
3-Phospho-D-glycerate <=> 3-Phosphonooxypyruvate. 3-Phospho-D-glycerate + NAD+ <=> 3-Phosphonooxypyruvate + NADH + H+ (R01513, EC 1.1.1.95). Catalysed by D-3-phosphoglycerate dehydrogenase / 2-oxoglutarate reductase: ISF26_11230.
D-Fructose 6-phosphate <=> D-Erythrose 4-phosphate. D-Fructose 6-phosphate + Orthophosphate <=> Acetyl phosphate + D-Erythrose 4-phosphate + H2O (R00761, EC 4.1.2.22). Catalysed by xylulose-5-phosphate/fructose-6-phosphate phosphoketolase: ISF26_12380.
D-Ribose 5-phosphate <=> 5-Phospho-alpha-D-ribose 1-diphosphate. ATP + D-Ribose 5-phosphate <=> AMP + 5-Phospho-alpha-D-ribose 1-diphosphate (R01049, EC 2.7.6.1). Catalysed by ribose-phosphate pyrophosphokinase: ISF26_13585.
L-Serine <=> O-Acetyl-L-serine. L-Serine + Acetyl-CoA <=> O-Acetyl-L-serine + CoA (R00586, EC 2.3.1.30). Catalysed by serine O-acetyltransferase: cysE (ISF26_22980).
Hydrogen sulfide + O-Acetyl-L-serine <=> Acetate + L-Cysteine. O-Acetyl-L-serine + Hydrogen sulfide <=> L-Cysteine + Acetate (R00897, EC 2.5.1.47). Catalysed by cysteine synthase: cysK (ISF26_03760).
L-Serine <=> 5,10-Methylenetetrahydromethanopterin. L-Serine + 5,6,7,8-Tetrahydromethanopterin <=> 5,10-Methylenetetrahydromethanopterin + Glycine + H2O (R09099, EC 2.1.2.1). Catalysed by glycine hydroxymethyltransferase: ISF26_05965.
2-Phospho-D-glycerate <=> 3-Phospho-D-glycerate (R01518, EC 5.4.2.11, 5.4.2.12). Catalysed by 2,3-bisphosphoglycerate-dependent phosphoglycerate mutase: ISF26_00950, ISF26_02025; 2,3-bisphosphoglycerate-independent phosphoglycerate mutase: ISF26_09830.
alpha-D-Glucose 6-phosphate <=> beta-D-Fructose 6-phosphate (R02740, EC 5.3.1.9). Catalysed by glucose-6-phosphate isomerase: pgi.
4-Hydroxybenzoate <=> Phenol. 4-Hydroxybenzoate <=> Phenol + CO2 (R01238, EC 4.1.1.61). Catalysed by flavin prenyltransferase: ISF26_16415.
S-(Hydroxymethyl)glutathione <=> S-Formylglutathione. S-(Hydroxymethyl)glutathione + NAD+ <=> S-Formylglutathione + NADH + H+ (R06983, EC 1.1.1.284). Catalysed by S-(hydroxymethyl)glutathione dehydrogenase / alcohol dehydrogenase: ISF26_11805.
S-Formylglutathione <=> Formate. S-Formylglutathione + H2O <=> Formate + Glutathione (R00527, EC 3.1.2.12). Catalysed by S-formylglutathione hydrolase: fghA (ISF26_11800).
D-Gluconic acid <=> 6-Phospho-D-gluconate. ATP + D-Gluconic acid <=> ADP + 6-Phospho-D-gluconate (R01737, EC 2.7.1.12). Catalysed by gluconokinase: ISF26_03195.
L-Aspartate 4-semialdehyde <=> (2S,4S)-4-Hydroxy-2,3,4,5-tetrahydrodipicolinate. L-Aspartate 4-semialdehyde + Pyruvate <=> (2S,4S)-4-Hydroxy-2,3,4,5-tetrahydrodipicolinate + H2O (R10147, EC 4.3.3.7). Catalysed by 4-hydroxy-tetrahydrodipicolinate synthase: dapA (ISF26_11600).
Ammonia <=> L-Glutamine. ATP + L-Glutamate + Ammonia <=> ADP + Orthophosphate + L-Glutamine (R00253, EC 6.3.1.2). Catalysed by glutamine synthetase: glnT (ISF26_08755), glnA (ISF26_10965).
Acrylic acid <=> Acrylamide. Acrylic acid + Ammonia <=> Acrylamide + H2O (R05551, EC 3.5.1.4). Catalysed by amidase: ISF26_20915.
3'-Phosphoadenylyl sulfate <=> Adenylyl sulfate. 3'-Phosphoadenylyl sulfate + H2O <=> Adenylyl sulfate + Orthophosphate (R00508, EC 3.1.3.7). Catalysed by 3'(2'), 5'-bisphosphate nucleotidase: cysQ (ISF26_22335), ISF26_23400.
UDP-glucose <=> UDP-glucuronate. UDP-glucose + H2O + 2 NAD+ <=> UDP-glucuronate + 2 NADH + 2 H+ (R00286, EC 1.1.1.22). Catalysed by UDPglucose 6-dehydrogenase: ISF26_10400, ISF26_10885, ISF26_18080, ISF26_18385.
Ethanol <=> Acetaldehyde. Ethanol + NAD+ <=> Acetaldehyde + NADH + H+ (R00754, EC 1.1.1.1). Catalysed by S-(hydroxymethyl)glutathione dehydrogenase / alcohol dehydrogenase: ISF26_11805.
D-Fructose 1-phosphate <=> Glycerone phosphate. D-Fructose 1-phosphate <=> Glycerone phosphate + D-Glyceraldehyde (R02568, EC 4.1.2.13). Catalysed by fructose-bisphosphate aldolase, class II: ISF26_05415; fructose-bisphosphate aldolase, class I: ISF26_11110.
beta-D-Glucose <=> D-Glucono-1,5-lactone. beta-D-Glucose + NAD+ <=> D-Glucono-1,5-lactone + NADH + H+ (R01520, EC 1.1.1.47). Catalysed by glucose 1-dehydrogenase: ISF26_10640.
beta-D-Glucose <=> D-Glucono-1,5-lactone. beta-D-Glucose + NADP+ <=> D-Glucono-1,5-lactone + NADPH + H+ (R01521, EC 1.1.1.47). Catalysed by glucose 1-dehydrogenase: ISF26_10640.
beta-D-Glucose <=> beta-D-Glucose 6-phosphate. ATP + beta-D-Glucose <=> ADP + beta-D-Glucose 6-phosphate (R01600, EC 2.7.1.2). Catalysed by glucokinase: glk (ISF26_01340); glucokinase: ISF26_02900.
alpha-D-Glucose <=> alpha-D-Glucose 6-phosphate. ATP + alpha-D-Glucose <=> ADP + alpha-D-Glucose 6-phosphate (R01786, EC 2.7.1.2). Catalysed by glucokinase: glk; glucokinase: ISF26_02900.
D-Glucose 1-phosphate <=> alpha-D-Glucose 6-phosphate (R00959, EC 5.4.2.2). Catalysed by phosphoglucomutase: ISF26_08835.
Benzoyl phosphate <=> Benzoate. Benzoyl phosphate + H2O <=> Benzoate + Orthophosphate (R01421, EC 3.6.1.7). Catalysed by acylphosphatase: ISF26_08890.
Cholesterol <=> Cholest-4-en-3-one. Cholesterol + Oxygen <=> Cholest-4-en-3-one + Hydrogen peroxide (R01459, EC 1.1.3.6). Catalysed by cholesterol oxidase: ISF26_14025.
L-Homoserine <=> O-Phospho-L-homoserine. ATP + L-Homoserine <=> ADP + O-Phospho-L-homoserine (R01771, EC 2.7.1.39). Catalysed by homoserine kinase: ISF26_20285.
O-Phospho-L-homoserine <=> L-Threonine. O-Phospho-L-homoserine + H2O <=> L-Threonine + Orthophosphate (R01466, EC 4.2.3.1). Catalysed by threonine synthase: ISF26_02730, ISF26_15245, ISF26_21635.
L-Threonine <=> Glycine. L-Threonine <=> Glycine + Acetaldehyde (R00751, EC 4.1.2.48). Catalysed by threonine aldolase: ISF26_02635.
L-Homoserine <=> L-Aspartate 4-semialdehyde. L-Homoserine + NAD+ <=> L-Aspartate 4-semialdehyde + NADH + H+ (R01773, EC 1.1.1.3). Catalysed by homoserine dehydrogenase: ISF26_19860.
L-Homoserine <=> L-Aspartate 4-semialdehyde. L-Homoserine + NADP+ <=> L-Aspartate 4-semialdehyde + NADPH + H+ (R01775, EC 1.1.1.3). Catalysed by homoserine dehydrogenase: ISF26_19860.
L-Homoserine <=> O-Succinyl-L-homoserine. Succinyl-CoA + L-Homoserine <=> CoA + O-Succinyl-L-homoserine (R01777, EC 2.3.1.46). Catalysed by homoserine O-acetyltransferase/O-succinyltransferase: ISF26_08760.
(S)-Lactate <=> Pyruvate. (S)-Lactate + NAD+ <=> Pyruvate + NADH + H+ (R00703, EC 1.1.1.27). Catalysed by L-lactate dehydrogenase: ISF26_12675.
LL-2,6-Diaminoheptanedioate <=> meso-2,6-Diaminoheptanedioate (R02735, EC 5.1.1.7). Catalysed by diaminopimelate epimerase: ISF26_17545.
meso-2,6-Diaminoheptanedioate <=> L-Lysine. meso-2,6-Diaminoheptanedioate <=> L-Lysine + CO2 (R00451, EC 4.1.1.20). Catalysed by diaminopimelate decarboxylase: lysA (ISF26_07305).
D-Allose 6-phosphate <=> D-Allulose 6-phosphate (R09030, EC 5.3.1.6). Catalysed by ribose 5-phosphate isomerase B: rpiB.
2,3,4,5-Tetrahydrodipicolinate <=> (2S,4S)-4-Hydroxy-2,3,4,5-tetrahydrodipicolinate. 2,3,4,5-Tetrahydrodipicolinate + NAD+ + H2O <=> (2S,4S)-4-Hydroxy-2,3,4,5-tetrahydrodipicolinate + NADH + H+ (R04198, EC 1.17.1.8). Catalysed by 4-hydroxy-tetrahydrodipicolinate reductase: ISF26_07830.
2,3,4,5-Tetrahydrodipicolinate <=> (2S,4S)-4-Hydroxy-2,3,4,5-tetrahydrodipicolinate. 2,3,4,5-Tetrahydrodipicolinate + NADP+ + H2O <=> (2S,4S)-4-Hydroxy-2,3,4,5-tetrahydrodipicolinate + NADPH + H+ (R04199, EC 1.17.1.8). Catalysed by 4-hydroxy-tetrahydrodipicolinate reductase: ISF26_07830.
Protoanemonin <=> cis-Acetylacrylate. Protoanemonin + H2O <=> cis-Acetylacrylate (R05510, EC 3.1.1.45). Catalysed by carboxymethylenebutenolidase: ISF26_15700.
N-Succinyl-LL-2,6-diaminoheptanedioate <=> N-Succinyl-2-L-amino-6-oxoheptanedioate. N-Succinyl-LL-2,6-diaminoheptanedioate + 2-Oxoglutarate <=> N-Succinyl-2-L-amino-6-oxoheptanedioate + L-Glutamate (R04475, EC 2.6.1.17). Catalysed by acetylornithine/N-succinyldiaminopimelate aminotransferase: ISF26_16500.
cis-4-Carboxymethylenebut-2-en-4-olide <=> 2-Maleylacetate. cis-4-Carboxymethylenebut-2-en-4-olide + H2O <=> 2-Maleylacetate (R03893, EC 3.1.1.45). Catalysed by carboxymethylenebutenolidase: ISF26_15700.
trans-3-Chloro-2-propene-1-ol <=> trans-3-Chloroallyl aldehyde. trans-3-Chloro-2-propene-1-ol + NAD+ <=> trans-3-Chloroallyl aldehyde + NADH + H+ (R05233, EC 1.1.1.1). Catalysed by S-(hydroxymethyl)glutathione dehydrogenase / alcohol dehydrogenase: ISF26_11805.
cis-3-Chloro-2-propene-1-ol <=> cis-3-Chloroallyl aldehyde. cis-3-Chloro-2-propene-1-ol + NAD+ <=> cis-3-Chloroallyl aldehyde + NADH + H+ (R05234, EC 1.1.1.1). Catalysed by S-(hydroxymethyl)glutathione dehydrogenase / alcohol dehydrogenase: ISF26_11805.
cis-2-Chloro-4-carboxymethylenebut-2-en-1,4-olide <=> 2-Chloromaleylacetate. cis-2-Chloro-4-carboxymethylenebut-2-en-1,4-olide + H2O <=> 2-Chloromaleylacetate (R05511, EC 3.1.1.45). Catalysed by carboxymethylenebutenolidase: ISF26_15700.
trans-4-Carboxymethylenebut-2-en-4-olide <=> 2-Maleylacetate. trans-4-Carboxymethylenebut-2-en-4-olide + H2O <=> 2-Maleylacetate (R06838, EC 3.1.1.45). Catalysed by carboxymethylenebutenolidase: ISF26_15700.
Urea-1-carboxylate <=> CO2. Urea-1-carboxylate + H2O <=> 2 CO2 + 2 Ammonia (R00005, EC 3.5.1.54). Catalysed by allophanate hydrolase: atzF (ISF26_18050).
N-Cyclohexylformamide <=> Cyclohexyl isocyanide. N-Cyclohexylformamide <=> Cyclohexyl isocyanide + H2O (R05771, EC 4.2.1.103). Catalysed by cyclohexyl-isocyanide hydratase: ISF26_00405.
2,5-Dichloro-carboxymethylenebut-2-en-4-olide <=> 2,5-Dichloro-4-oxohex-2-enedioate. 2,5-Dichloro-carboxymethylenebut-2-en-4-olide + H2O <=> 2,5-Dichloro-4-oxohex-2-enedioate (R06835, EC 3.1.1.45). Catalysed by carboxymethylenebutenolidase: ISF26_15700.
1-Hydroxymethylnaphthalene <=> 1-Naphthaldehyde. 1-Hydroxymethylnaphthalene + NAD+ <=> 1-Naphthaldehyde + NADH + H+ (R06917, EC 1.1.1.1). Catalysed by S-(hydroxymethyl)glutathione dehydrogenase / alcohol dehydrogenase: ISF26_11805.
(2-Naphthyl)methanol <=> 2-Naphthaldehyde. (2-Naphthyl)methanol + NAD+ <=> 2-Naphthaldehyde + NADH + H+ (R06927, EC 1.1.1.1). Catalysed by S-(hydroxymethyl)glutathione dehydrogenase / alcohol dehydrogenase: ISF26_11805.
2-Phenylacetamide <=> Phenylacetic acid. 2-Phenylacetamide + H2O <=> Phenylacetic acid + Ammonia (R02540, EC 3.5.1.4). Catalysed by amidase: ISF26_20915.
Benzamide <=> Benzoate. Benzamide + H2O <=> Benzoate + Ammonia (R05590, EC 3.5.1.4). Catalysed by amidase: ISF26_20915.
5-Fluoromuconolactone <=> 2-Maleylacetate. 5-Fluoromuconolactone + H2O <=> 2-Maleylacetate + Hydrofluoric acid (R08120, EC 3.1.1.45). Catalysed by carboxymethylenebutenolidase: ISF26_15700.
4-Fluoromuconolactone <=> 2-Maleylacetate. 4-Fluoromuconolactone + H2O <=> 2-Maleylacetate + Hydrofluoric acid (R08121, EC 3.1.1.45). Catalysed by carboxymethylenebutenolidase: ISF26_15700.
2,3,5-Trichlorodienelactone <=> 2,3,5-Trichloromaleylacetate. 2,3,5-Trichlorodienelactone + H2O <=> 2,3,5-Trichloromaleylacetate (R09136, EC 3.1.1.45). Catalysed by carboxymethylenebutenolidase: ISF26_15700.
3-Chloro-2-methyldienelactone <=> 3-Chloro-2-methylmaleylacetate. 3-Chloro-2-methyldienelactone + H2O <=> 3-Chloro-2-methylmaleylacetate (R09220, EC 3.1.1.45). Catalysed by carboxymethylenebutenolidase: ISF26_15700.
2-Chloro-5-methyl-cis-dienelactone <=> 2-Chloro-5-methylmaleylacetate. 2-Chloro-5-methyl-cis-dienelactone + H2O <=> 2-Chloro-5-methylmaleylacetate (R09222, EC 3.1.1.45). Catalysed by carboxymethylenebutenolidase: ISF26_15700.
Methanesulfonic acid <=> Sulfite. Methanesulfonic acid + Reduced FMN + Oxygen <=> FMN + Sulfite + H2O + Formaldehyde (R10206, EC 1.14.14.34, 1.14.14.5). Catalysed by FMN reductase: ssuE (ISF26_03485).
Guanidine <=> Carboxyguanidine. ATP + Guanidine + HCO3- <=> ADP + Orthophosphate + Carboxyguanidine (R13626, EC 6.3.4.26). Catalysed by urea/guanidine carboxylase: uca (ISF26_18035).
Carboxyguanidine <=> Urea-1-carboxylate. Carboxyguanidine + H2O <=> Urea-1-carboxylate + Ammonia (R13628, EC 3.5.1.140). Catalysed by carboxyguanidine deiminase: ISF26_18045; carboxyguanidine deiminase: ISF26_18040.

Other genes on the map:
ISF26_19655: LLM class flavin-dependent oxidoreductase [K17228; EC 1.14.14.35]
ISF26_01350: glucose 1-dehydrogenase [K22969; EC 1.1.1.47]
ISF26_02830: glucose 1-dehydrogenase [K22969; EC 1.1.1.47]

Modules complete in this genome:
Pentose phosphate pathway (Pentose phosphate cycle) (M00004)
Pentose phosphate pathway, oxidative phase, glucose-6P => ribulose-5P (M00006)
Pentose phosphate pathway, non-oxidative phase, fructose-6P => ribose-5P (M00007)
Assimilatory sulfate reduction, sulfate => H2S (M00176)
Assimilatory nitrate reduction, nitrate => ammonia (M00531)
CAM (Crassulacean acid metabolism), dark (M00168)
Reductive pentose phosphate cycle (Calvin cycle) (M00165)
